A KEGG organism pathway
Organism: Aggregatibacter actinomycetemcomitans NUM4039 (Prokaryotes > Bacteria > other Gammaproteobacteria > Aggregatibacter) (part 2 of 5)
The steps and any description are KEGG's general ones. This genome's genes are matched to them by orthology.

Reaction sequence 10
Step 5: 3-Phospho-D-glyceroyl phosphate <=> D-Glyceraldehyde 3-phosphate. D-Glyceraldehyde 3-phosphate + Orthophosphate + NAD+ <=> 3-Phospho-D-glyceroyl phosphate + NADH + H+ (R01061, EC 1.2.1.12). Catalysed by glyceraldehyde 3-phosphate dehydrogenase (phosphorylating): AANUM_0173.
Step 6: D-Glyceraldehyde 3-phosphate <=> Glycerone phosphate (R01015, EC 5.3.1.1). Catalysed by triosephosphate isomerase (TIM): AANUM_0490.
Step 7: Glycerone phosphate + D-Glyceraldehyde 3-phosphate <=> D-Fructose 1,6-bisphosphate. D-Fructose 1,6-bisphosphate <=> Glycerone phosphate + D-Glyceraldehyde 3-phosphate (R01068, EC 4.1.2.13). Catalysed by fructose-bisphosphate aldolase, class II: AANUM_0608.
Step 8: D-Fructose 1,6-bisphosphate <=> D-Fructose 6-phosphate. D-Fructose 1,6-bisphosphate + H2O <=> D-Fructose 6-phosphate + Orthophosphate (R00762, EC 3.1.3.11). Catalysed by fructose-1,6-bisphosphatase II: AANUM_0376; fructose-1,6-bisphosphatase I: fbp (AANUM_2281).

Reaction sequence 11
Step 1: GTP <=> Formamidopyrimidine nucleoside triphosphate. Reaction R00428 (AANUM_2096), as in step 1 of reaction sequence 2.
Step 2: Formamidopyrimidine nucleoside triphosphate <=> 2,5-Diaminopyrimidine nucleoside triphosphate. Reaction R05046 (AANUM_2096), as in step 2 of reaction sequence 2.
Step 3: 2,5-Diaminopyrimidine nucleoside triphosphate <=> 2,5-Diamino-6-(5'-triphosphoryl-3',4'-trihydroxy-2'-oxopentyl)-amino-4-oxopyrimidine. Reaction R05048 (AANUM_2096), as in step 3 of reaction sequence 2.
Step 4: 2,5-Diamino-6-(5'-triphosphoryl-3',4'-trihydroxy-2'-oxopentyl)-amino-4-oxopyrimidine <=> 7,8-Dihydroneopterin 3'-triphosphate. Reaction R04639 (AANUM_2096), as in step 4 of reaction sequence 2.
Step 5: 7,8-Dihydroneopterin 3'-triphosphate <=> 6-Carboxy-5,6,7,8-tetrahydropterin. 7,8-Dihydroneopterin 3'-triphosphate + H2O <=> 6-Carboxy-5,6,7,8-tetrahydropterin + Acetaldehyde + Triphosphate (R09959, EC 4.1.2.50). Catalysed by 6-pyruvoyltetrahydropterin/6-carboxytetrahydropterin synthase: AANUM_1356.
Step 6: 6-Carboxy-5,6,7,8-tetrahydropterin <=> 7-Carboxy-7-carbaguanine. 6-Carboxy-5,6,7,8-tetrahydropterin <=> 7-Carboxy-7-carbaguanine + Ammonia (R10002, EC 4.3.99.3). Catalysed by 7-carboxy-7-deazaguanine synthase: AANUM_1355.
Step 7: 7-Carboxy-7-carbaguanine <=> 7-Cyano-7-carbaguanine. 2 ATP + Ammonia + 7-Carboxy-7-carbaguanine <=> 2 AMP + 2 Diphosphate + 7-Cyano-7-carbaguanine (R09978, EC 6.3.4.20). Catalysed by 7-cyano-7-deazaguanine synthase: AANUM_0984.
Step 8: 7-Cyano-7-carbaguanine <=> 7-Aminomethyl-7-carbaguanine. 7-Aminomethyl-7-carbaguanine + 2 NADP+ <=> 7-Cyano-7-carbaguanine + 2 NADPH + 2 H+ (R07605, EC 1.7.1.13). Catalysed by 7-cyano-7-deazaguanine reductase: AANUM_1808.

Reaction sequence 12
Step 1: Phosphoenolpyruvate + D-Erythrose 4-phosphate <=> 2-Dehydro-3-deoxy-D-arabino-heptonate 7-phosphate. Phosphoenolpyruvate + D-Erythrose 4-phosphate + H2O <=> 2-Dehydro-3-deoxy-D-arabino-heptonate 7-phosphate + Orthophosphate (R01826, EC 2.5.1.54). Catalysed by 3-deoxy-7-phosphoheptulonate synthase: AANUM_1614.
Step 2: 2-Dehydro-3-deoxy-D-arabino-heptonate 7-phosphate <=> 3-Dehydroquinate. 2-Dehydro-3-deoxy-D-arabino-heptonate 7-phosphate <=> 3-Dehydroquinate + Orthophosphate (R03083, EC 4.2.3.4). Catalysed by 3-dehydroquinate synthase: AANUM_0821.
Step 3: 3-Dehydroquinate <=> 3-Dehydroshikimate. 3-Dehydroquinate <=> 3-Dehydroshikimate + H2O (R03084, EC 4.2.1.10). Catalysed by 3-dehydroquinate dehydratase II: aroQ (AANUM_0495).
Step 4: 3-Dehydroshikimate <=> Shikimate. Shikimate + NADP+ <=> 3-Dehydroshikimate + NADPH + H+ (R02413, EC 1.1.1.25). Catalysed by shikimate dehydrogenase: AANUM_0621, AANUM_1977.
Step 5: Shikimate <=> Shikimate 3-phosphate. ATP + Shikimate <=> ADP + Shikimate 3-phosphate (R02412, EC 2.7.1.71). Catalysed by shikimate kinase: AANUM_0820.
Step 6: Shikimate 3-phosphate <=> 5-O-(1-Carboxyvinyl)-3-phosphoshikimate. Phosphoenolpyruvate + Shikimate 3-phosphate <=> Orthophosphate + 5-O-(1-Carboxyvinyl)-3-phosphoshikimate (R03460, EC 2.5.1.19). Catalysed by 3-phosphoshikimate 1-carboxyvinyltransferase: AANUM_1393.
Step 7: 5-O-(1-Carboxyvinyl)-3-phosphoshikimate <=> Chorismate. 5-O-(1-Carboxyvinyl)-3-phosphoshikimate <=> Chorismate + Orthophosphate (R01714, EC 4.2.3.5). Catalysed by chorismate synthase: AANUM_1839.

Reaction sequence 13
Step 1: D-Fructose 6-phosphate <=> D-Glucosamine 6-phosphate. L-Glutamine + D-Fructose 6-phosphate <=> L-Glutamate + D-Glucosamine 6-phosphate (R00768, EC 2.6.1.16). Catalysed by glutamine---fructose-6-phosphate transaminase (isomerizing): glmS (AANUM_0723).
Step 2: D-Glucosamine 6-phosphate <=> alpha-D-Glucosamine 1-phosphate. alpha-D-Glucosamine 1-phosphate <=> D-Glucosamine 6-phosphate (R02060, EC 5.4.2.10). Catalysed by phosphoglucosamine mutase: glmM (AANUM_2072).
Step 3: alpha-D-Glucosamine 1-phosphate <=> N-Acetyl-alpha-D-glucosamine 1-phosphate. Acetyl-CoA + alpha-D-Glucosamine 1-phosphate <=> CoA + N-Acetyl-alpha-D-glucosamine 1-phosphate (R05332, EC 2.3.1.157). Catalysed by bifunctional UDP-N-acetylglucosamine pyrophosphorylase / glucosamine-1-phosphate N-acetyltransferase: AANUM_0396.
Step 4: N-Acetyl-alpha-D-glucosamine 1-phosphate <=> UDP-N-acetyl-alpha-D-glucosamine. UTP + N-Acetyl-alpha-D-glucosamine 1-phosphate <=> Diphosphate + UDP-N-acetyl-alpha-D-glucosamine (R00416, EC 2.7.7.23). Catalysed by bifunctional UDP-N-acetylglucosamine pyrophosphorylase / glucosamine-1-phosphate N-acetyltransferase: AANUM_0396.
Step 5: UDP-N-acetyl-alpha-D-glucosamine <=> UDP-N-acetyl-3-(1-carboxyvinyl)-D-glucosamine. Phosphoenolpyruvate + UDP-N-acetyl-alpha-D-glucosamine <=> UDP-N-acetyl-3-(1-carboxyvinyl)-D-glucosamine + Orthophosphate (R00660, EC 2.5.1.7). Catalysed by UDP-N-acetylglucosamine 1-carboxyvinyltransferase: AANUM_2303.
Step 6: UDP-N-acetyl-3-(1-carboxyvinyl)-D-glucosamine <=> UDP-N-acetylmuramate. UDP-N-acetylmuramate + NAD+ <=> UDP-N-acetyl-3-(1-carboxyvinyl)-D-glucosamine + NADH + H+ (R03191, EC 1.3.1.98). Catalysed by UDP-N-acetylmuramate dehydrogenase: AANUM_0238. Alternatively: UDP-N-acetylmuramate + NADP+ <=> UDP-N-acetyl-3-(1-carboxyvinyl)-D-glucosamine + NADPH + H+ (R03192, EC 1.3.1.98). Catalysed by UDP-N-acetylmuramate dehydrogenase: AANUM_0238.

Reaction sequence 14
Step 1: Chorismate <=> Anthranilate. Chorismate + Ammonia <=> Anthranilate + Pyruvate + H2O (R00985, EC 4.1.3.27). Catalysed by anthranilate synthase component I: AANUM_1725; anthranilate synthase component II: AANUM_1724. Alternatively: Chorismate + L-Glutamine <=> Anthranilate + Pyruvate + L-Glutamate (R00986, EC 4.1.3.27). Catalysed by anthranilate synthase component I: AANUM_1725; anthranilate synthase component II: AANUM_1724.
Step 2: Anthranilate <=> N-(5-Phospho-D-ribosyl)anthranilate. N-(5-Phospho-D-ribosyl)anthranilate + Diphosphate <=> Anthranilate + 5-Phospho-alpha-D-ribose 1-diphosphate (R01073, EC 2.4.2.18). Catalysed by anthranilate phosphoribosyltransferase: AANUM_1722.
Step 3: N-(5-Phospho-D-ribosyl)anthranilate <=> 1-(2-Carboxyphenylamino)-1-deoxy-D-ribulose 5-phosphate (R03509, EC 5.3.1.24). Catalysed by indole-3-glycerol phosphate synthase / phosphoribosylanthranilate isomerase: AANUM_1718.
Step 4: 1-(2-Carboxyphenylamino)-1-deoxy-D-ribulose 5-phosphate <=> Indoleglycerol phosphate. 1-(2-Carboxyphenylamino)-1-deoxy-D-ribulose 5-phosphate <=> Indoleglycerol phosphate + CO2 + H2O (R03508, EC 4.1.1.48). Catalysed by indole-3-glycerol phosphate synthase / phosphoribosylanthranilate isomerase: AANUM_1718.
Step 5: Indoleglycerol phosphate <=> L-Tryptophan. L-Serine + Indoleglycerol phosphate <=> L-Tryptophan + D-Glyceraldehyde 3-phosphate + H2O (R02722, EC 4.2.1.20). Catalysed by tryptophan synthase alpha chain: AANUM_1705; tryptophan synthase beta chain: AANUM_1706.

Reaction sequence 15
Step 1: UDP <=> dUDP. Reaction R02018 (AANUM_1632, AANUM_1704, AANUM_1627, AANUM_1703), as in step 7 of reaction sequence 9.
Step 2: dUDP <=> dUTP. Reaction R02331 (ndk), as in step 8 of reaction sequence 9.
Step 3: dUTP <=> dUMP. dUTP + H2O <=> dUMP + Diphosphate (R02100, EC 3.6.1.23). Catalysed by dUTP diphosphatase: AANUM_0809.
Step 4: dUMP <=> dTMP. dUMP + 5,10-Methylenetetrahydrofolate <=> Dihydrofolate + dTMP (R02101, EC 2.1.1.45). Catalysed by thymidylate synthase: thyA (AANUM_1204).
Step 5: dTMP <=> dTDP. ATP + dTMP <=> ADP + dTDP (R02094, EC 2.7.4.9). Catalysed by dTMP kinase: tmk (AANUM_1075).
Step 6: dTDP <=> dTTP. ATP + dTDP <=> ADP + dTTP (R02093, EC 2.7.4.6). Catalysed by nucleoside-diphosphate kinase: ndk.

Reaction sequence 16
Step 1: IMP <=> Xanthosine 5'-phosphate. IMP + NAD+ + H2O <=> Xanthosine 5'-phosphate + NADH + H+ (R01130, EC 1.1.1.205). Catalysed by IMP dehydrogenase: AANUM_2063.
Step 2: Xanthosine 5'-phosphate <=> GMP. ATP + Xanthosine 5'-phosphate + Ammonia <=> AMP + Diphosphate + GMP (R01230, EC 6.3.5.2). Catalysed by GMP synthase (glutamine-hydrolysing): guaA (AANUM_1420). Alternatively: ATP + Xanthosine 5'-phosphate + L-Glutamine + H2O <=> AMP + Diphosphate + GMP + L-Glutamate (R01231, EC 6.3.5.2). Catalysed by GMP synthase (glutamine-hydrolysing): guaA.
Step 3: GMP <=> GDP. ATP + GMP <=> ADP + GDP (R00332, EC 2.7.4.8). Catalysed by guanylate kinase: gmk (AANUM_0172).
Step 4: GDP <=> GTP. ATP + GDP <=> ADP + GTP (R00330, EC 2.7.4.6). Catalysed by nucleoside-diphosphate kinase: ndk.

Reaction sequence 17
Step 1: UMP <=> UDP. ATP + UMP <=> ADP + UDP (R00158, EC 2.7.4.22). Catalysed by uridylate kinase: AANUM_0634.
Step 2: UDP <=> UTP. ATP + UDP <=> ADP + UTP (R00156, EC 2.7.4.6). Catalysed by nucleoside-diphosphate kinase: ndk.
Step 3: UTP <=> CTP. ATP + UTP + Ammonia <=> ADP + Orthophosphate + CTP (R00571, EC 6.3.4.2). Catalysed by CTP synthase: AANUM_0289. Alternatively: ATP + UTP + L-Glutamine + H2O <=> ADP + Orthophosphate + CTP + L-Glutamate (R00573, EC 6.3.4.2). Catalysed by CTP synthase: AANUM_0289.
Step 4: CTP <=> CDP. ATP + CDP <=> ADP + CTP (R00570, EC 2.7.4.6). Catalysed by nucleoside-diphosphate kinase: ndk.

Reaction sequence 18
Step 1: Sedoheptulose 7-phosphate <=> D-glycero-beta-D-manno-Heptose 7-phosphate (R05645, EC 5.3.1.28). Catalysed by D-sedoheptulose 7-phosphate isomerase: AANUM_1016.
Step 2: D-glycero-beta-D-manno-Heptose 7-phosphate <=> D-glycero-beta-D-manno-Heptose 1,7-bisphosphate. ATP + D-glycero-beta-D-manno-Heptose 7-phosphate <=> ADP + D-glycero-beta-D-manno-Heptose 1,7-bisphosphate (R05646, EC 2.7.1.167). Catalysed by D-beta-D-heptose 7-phosphate kinase / D-beta-D-heptose 1-phosphate adenosyltransferase: AANUM_1661.
Step 3: D-glycero-beta-D-manno-Heptose 1,7-bisphosphate <=> D-glycero-beta-D-manno-Heptose 1-phosphate. D-glycero-beta-D-manno-Heptose 1,7-bisphosphate + H2O <=> D-glycero-beta-D-manno-Heptose 1-phosphate + Orthophosphate (R05647, EC 3.1.3.82). Catalysed by D-glycero-D-manno-heptose 1,7-bisphosphate phosphatase: AANUM_1097.
Step 4: D-glycero-beta-D-manno-Heptose 1-phosphate <=> ADP-D-glycero-beta-D-manno-heptose. ATP + D-glycero-beta-D-manno-Heptose 1-phosphate <=> Diphosphate + ADP-D-glycero-beta-D-manno-heptose (R05644, EC 2.7.7.70). Catalysed by D-beta-D-heptose 7-phosphate kinase / D-beta-D-heptose 1-phosphate adenosyltransferase: AANUM_1661.
Step 5: ADP-D-glycero-beta-D-manno-heptose <=> ADP-L-glycero-beta-D-manno-heptose (R05176, EC 5.1.3.20). Catalysed by ADP-L-glycero-D-manno-heptose 6-epimerase: AANUM_0249.

Reaction sequence 19
Step 1: 2-Oxoglutarate + Enzyme N6-(lipoyl)lysine => [Dihydrolipoyllysine-residue succinyltransferase] S-succinyldihydrolipoyllysine. 2-Oxoglutarate + Thiamin diphosphate <=> 3-Carboxy-1-hydroxypropyl-ThPP + CO2 (R00621, EC 1.2.4.2). Catalysed by 2-oxoglutarate dehydrogenase E1 component: AANUM_2170. Then: 3-Carboxy-1-hydroxypropyl-ThPP + Enzyme N6-(lipoyl)lysine <=> [Dihydrolipoyllysine-residue succinyltransferase] S-succinyldihydrolipoyllysine + Thiamin diphosphate (R03316, EC 1.2.4.2). Catalysed by 2-oxoglutarate dehydrogenase E1 component: AANUM_2170. Alternatively: 2-Oxoglutarate + Enzyme N6-(lipoyl)lysine <=> [Dihydrolipoyllysine-residue succinyltransferase] S-succinyldihydrolipoyllysine + CO2 (R01700, EC 1.2.4.2). Catalysed by 2-oxoglutarate dehydrogenase E1 component: AANUM_2170.
Step 2: [Dihydrolipoyllysine-residue succinyltransferase] S-succinyldihydrolipoyllysine => Succinyl-CoA + Enzyme N6-(dihydrolipoyl)lysine. Succinyl-CoA + Enzyme N6-(dihydrolipoyl)lysine <=> CoA + [Dihydrolipoyllysine-residue succinyltransferase] S-succinyldihydrolipoyllysine (R02570, EC 2.3.1.61). Catalysed by 2-oxoglutarate dehydrogenase E2 component (dihydrolipoamide succinyltransferase): AANUM_2169.
Step 3: Enzyme N6-(dihydrolipoyl)lysine <=> Enzyme N6-(lipoyl)lysine. Enzyme N6-(dihydrolipoyl)lysine + NAD+ <=> Enzyme N6-(lipoyl)lysine + NADH + H+ (R07618, EC 1.8.1.4). Catalysed by dihydrolipoyl dehydrogenase: AANUM_2019.
Step 4: Succinyl-CoA <=> Succinate. ATP + Succinate + CoA <=> ADP + Orthophosphate + Succinyl-CoA (R00405, EC 6.2.1.5). Catalysed by succinyl-CoA synthetase alpha subunit: AANUM_2167; succinyl-CoA synthetase beta subunit: AANUM_2168.
Step 5: Succinate <=> Fumarate. Quinone + Succinate <=> Hydroquinone + Fumarate (R02164, EC 1.3.5.1). Catalysed by succinate dehydrogenase flavoprotein subunit: AANUM_0977; succinate dehydrogenase iron-sulfur subunit: AANUM_0978; succinate dehydrogenase subunit C: AANUM_0979; succinate dehydrogenase subunit D: AANUM_0980.
Step 6: Fumarate <=> (S)-Malate. (S)-Malate <=> Fumarate + H2O (R01082, EC 4.2.1.2). Catalysed by fumarate hydratase, class II: AANUM_1339.
Step 7: (S)-Malate <=> Oxaloacetate. (S)-Malate + NAD+ <=> Oxaloacetate + NADH + H+ (R00342, EC 1.1.1.37). Catalysed by malate dehydrogenase: AANUM_1959.

Reaction sequence 20
Step 1: Pantothenate <=> D-4'-Phosphopantothenate. ATP + Pantothenate <=> ADP + D-4'-Phosphopantothenate (R03018, EC 2.7.1.33). Catalysed by type I pantothenate kinase: AANUM_0686.
Step 2: D-4'-Phosphopantothenate <=> (R)-4'-Phosphopantothenoyl-L-cysteine. CTP + D-4'-Phosphopantothenate + L-Cysteine <=> CMP + Diphosphate + (R)-4'-Phosphopantothenoyl-L-cysteine (R04231, EC 6.3.2.5). Catalysed by phosphopantothenoylcysteine decarboxylase / phosphopantothenate---cysteine ligase: AANUM_0808.
Step 3: (R)-4'-Phosphopantothenoyl-L-cysteine <=> Pantetheine 4'-phosphate. (R)-4'-Phosphopantothenoyl-L-cysteine <=> Pantetheine 4'-phosphate + CO2 (R03269, EC 4.1.1.36). Catalysed by phosphopantothenoylcysteine decarboxylase / phosphopantothenate---cysteine ligase: AANUM_0808.
Step 4: Pantetheine 4'-phosphate <=> Dephospho-CoA. ATP + Pantetheine 4'-phosphate <=> Diphosphate + Dephospho-CoA (R03035, EC 2.7.7.3). Catalysed by pantetheine-phosphate adenylyltransferase: AANUM_0598.
Step 5: Dephospho-CoA <=> CoA. ATP + Dephospho-CoA <=> ADP + CoA (R00130, EC 2.7.1.24). Catalysed by dephospho-CoA kinase: AANUM_0511.

Reaction sequence 21
Step 1: Pimeloyl-[acyl-carrier protein] <=> 8-Amino-7-oxononanoate. Pimeloyl-[acyl-carrier protein] + L-Alanine <=> 8-Amino-7-oxononanoate + Acyl-carrier protein + CO2 (R10124, EC 2.3.1.47). Catalysed by 8-amino-7-oxononanoate synthase: AANUM_0330.
Step 2: New starting compound: Pimeloyl-CoA <=> 8-Amino-7-oxononanoate. Pimeloyl-CoA + L-Alanine <=> 8-Amino-7-oxononanoate + CoA + CO2 (R03210, EC 2.3.1.47). Catalysed by 8-amino-7-oxononanoate synthase: AANUM_0330.
Step 3: 8-Amino-7-oxononanoate <=> 7,8-Diaminononanoate. S-Adenosyl-L-methionine + 8-Amino-7-oxononanoate <=> S-Adenosyl-4-methylthio-2-oxobutanoate + 7,8-Diaminononanoate (R03231, EC 2.6.1.62). Catalysed by adenosylmethionine---8-amino-7-oxononanoate aminotransferase: AANUM_0329.
Step 4: 7,8-Diaminononanoate <=> Dethiobiotin. ATP + 7,8-Diaminononanoate + CO2 <=> ADP + Orthophosphate + Dethiobiotin (R03182, EC 6.3.3.3). Catalysed by dethiobiotin synthetase: AANUM_0333, AANUM_1693.
Step 5: Dethiobiotin <=> Biotin. Dethiobiotin + Sulfur donor + 2 S-Adenosyl-L-methionine + 2 e- + 2 H+ <=> Biotin + 2 L-Methionine + 2 5'-Deoxyadenosine (R01078, EC 2.8.1.6). Catalysed by biotin synthase: bioB-1 (AANUM_2191).

Reaction sequence 22
Step 1: Ascorbate <=> L-Ascorbate 6-phosphate. Protein N(pi)-phospho-L-histidine + Ascorbate <=> Protein histidine + L-Ascorbate 6-phosphate (R07671, EC 2.7.1.194). Catalysed by ascorbate PTS system EIIA or EIIAB component: AANUM_1322; ascorbate PTS system EIIB component: AANUM_1323, AANUM_2229; ascorbate PTS system EIIC component: AANUM_1323, ulaA (AANUM_2228).
Step 2: L-Ascorbate 6-phosphate <=> 3-Dehydro-L-gulonate 6-phosphate. L-Ascorbate 6-phosphate + H2O <=> 3-Dehydro-L-gulonate 6-phosphate (R07677, EC 3.1.1.-). Catalysed by L-ascorbate 6-phosphate lactonase: AANUM_1324.
Step 3: 3-Dehydro-L-gulonate 6-phosphate <=> L-Xylulose 5-phosphate. 3-Dehydro-L-gulonate 6-phosphate + H+ <=> L-Xylulose 5-phosphate + CO2 (R07125, EC 4.1.1.85). Catalysed by 3-dehydro-L-gulonate-6-phosphate decarboxylase: ulaD (AANUM_1321).
Step 4: L-Xylulose 5-phosphate <=> L-Ribulose 5-phosphate. L-Ribulose 5-phosphate <=> L-Xylulose 5-phosphate (R03244, EC 5.1.3.22). Catalysed by L-ribulose-5-phosphate 3-epimerase: sgbU (AANUM_1326).
Step 5: L-Ribulose 5-phosphate <=> D-Xylulose 5-phosphate (R05850, EC 5.1.3.4). Catalysed by L-ribulose-5-phosphate 4-epimerase: AANUM_1327.

Reaction sequence 23
Step 1: GTP <=> (8S)-3',8-Cyclo-7,8-dihydroguanosine 5'-triphosphate. GTP + S-Adenosyl-L-methionine + Reduced acceptor <=> (8S)-3',8-Cyclo-7,8-dihydroguanosine 5'-triphosphate + 5'-Deoxyadenosine + L-Methionine + Acceptor (R09394, EC 4.1.99.22). Catalysed by GTP 3',8-cyclase: AANUM_1685.
Step 2: (8S)-3',8-Cyclo-7,8-dihydroguanosine 5'-triphosphate <=> Precursor Z. (8S)-3',8-Cyclo-7,8-dihydroguanosine 5'-triphosphate + H2O <=> Precursor Z + Diphosphate (R11372, EC 4.6.1.17). Catalysed by cyclic pyranopterin monophosphate synthase: AANUM_1686.
Step 3: Precursor Z <=> Molybdopterin. Precursor Z + 2 Thiocarboxy-[sulfur-carrier protein] <=> Molybdopterin + 2 Sulfur-carrier protein (R09395, EC 2.8.1.12). Catalysed by molybdopterin synthase catalytic subunit: AANUM_1688.
Step 4: Molybdopterin <=> Adenylated molybdopterin. ATP + Molybdopterin <=> Diphosphate + Adenylated molybdopterin (R09726, EC 2.7.7.75). Catalysed by molybdopterin adenylyltransferase: AANUM_0651.
Step 5: Adenylated molybdopterin <=> Molybdoenzyme molybdenum cofactor. Adenylated molybdopterin + Molybdate <=> Molybdoenzyme molybdenum cofactor + AMP + H2O (R09735, EC 2.10.1.1). Catalysed by molybdopterin molybdotransferase: AANUM_2097.

Reaction sequence 24
Step 1: IMP <=> N6-(1,2-Dicarboxyethyl)-AMP. GTP + IMP + L-Aspartate <=> GDP + Orthophosphate + N6-(1,2-Dicarboxyethyl)-AMP (R01135, EC 6.3.4.4). Catalysed by adenylosuccinate synthase: AANUM_2262.
Step 2: N6-(1,2-Dicarboxyethyl)-AMP <=> AMP. N6-(1,2-Dicarboxyethyl)-AMP <=> Fumarate + AMP (R01083, EC 4.3.2.2). Catalysed by adenylosuccinate lyase: AANUM_0851.
Step 3: AMP <=> ADP. ATP + AMP <=> 2 ADP (R00127, EC 2.7.4.3). Catalysed by adenylate kinase: adk (AANUM_1409).
Step 4: ADP <=> ATP. ATP + NDP <=> ADP + Nucleoside triphosphate (R00331, EC 2.7.4.6). Catalysed by nucleoside-diphosphate kinase: ndk.

Reaction sequence 25
Step 1: D-Ribulose 5-phosphate <=> D-Arabinose 5-phosphate. D-Arabinose 5-phosphate <=> D-Ribulose 5-phosphate (R01530, EC 5.3.1.13). Catalysed by arabinose-5-phosphate isomerase: kpsF (AANUM_1727).
Step 2: D-Arabinose 5-phosphate <=> 3-Deoxy-D-manno-octulosonate 8-phosphate. 3-Deoxy-D-manno-octulosonate 8-phosphate + Orthophosphate <=> Phosphoenolpyruvate + D-Arabinose 5-phosphate + H2O (R03254, EC 2.5.1.55). Catalysed by 2-dehydro-3-deoxyphosphooctonate aldolase (KDO 8-P synthase): kdsA (AANUM_2079).
Step 3: 3-Deoxy-D-manno-octulosonate 8-phosphate <=> 3-Deoxy-D-manno-octulosonate. 3-Deoxy-D-manno-octulosonate 8-phosphate + H2O <=> 3-Deoxy-D-manno-octulosonate + Orthophosphate (R03350, EC 3.1.3.45). Catalysed by 3-deoxy-D-manno-octulosonate 8-phosphate phosphatase (KDO 8-P phosphatase): AANUM_1726.
Step 4: 3-Deoxy-D-manno-octulosonate <=> CMP-3-deoxy-D-manno-octulosonate. CTP + 3-Deoxy-D-manno-octulosonate <=> Diphosphate + CMP-3-deoxy-D-manno-octulosonate (R03351, EC 2.7.7.38). Catalysed by 3-deoxy-manno-octulosonate cytidylyltransferase (CMP-KDO synthetase): kdsB (AANUM_2038).

Reaction sequence 26
Step 1: D-Galactose <=> alpha-D-Galactose (R10619, EC 5.1.3.3). Catalysed by aldose 1-epimerase: AANUM_0940.
Step 2: alpha-D-Galactose <=> alpha-D-Galactose 1-phosphate. ATP + alpha-D-Galactose <=> ADP + alpha-D-Galactose 1-phosphate (R01092, EC 2.7.1.6). Catalysed by galactokinase: AANUM_0941.
Step 3: alpha-D-Galactose 1-phosphate + UDP-glucose <=> UDP-alpha-D-galactose + D-Glucose 1-phosphate. UDP-glucose + alpha-D-Galactose 1-phosphate <=> D-Glucose 1-phosphate + UDP-alpha-D-galactose (R00955, EC 2.7.7.12). Catalysed by UDPglucose--hexose-1-phosphate uridylyltransferase: AANUM_0942.
Step 4: UDP-alpha-D-galactose <=> UDP-glucose. UDP-glucose <=> UDP-alpha-D-galactose (R00291, EC 5.1.3.2). Catalysed by UDP-glucose 4-epimerase: AANUM_1412.

Reaction sequence 27 (genes listed for only part of it)
Step 1: Acetyl-CoA <=> Malonyl-CoA. ATP + Acetyl-CoA + HCO3- <=> ADP + Orthophosphate + Malonyl-CoA (R00742, EC 6.4.1.2). Catalysed by acetyl-CoA carboxylase, biotin carboxylase subunit: AANUM_0497; acetyl-CoA carboxylase carboxyl transferase subunit alpha: AANUM_1417; acetyl-CoA carboxylase carboxyl transferase subunit beta: AANUM_1590; acetyl-CoA carboxylase biotin carboxyl carrier protein: AANUM_0496.
Step 2: Malonyl-CoA <=> Malonyl-[acyl-carrier protein]. Malonyl-CoA + Acyl-carrier protein <=> CoA + Malonyl-[acyl-carrier protein] (R01626, EC 2.3.1.39). Catalysed by [acyl-carrier-protein] S-malonyltransferase: AANUM_0338.
Step 3: From the substrate of step 1: Acetyl-CoA <=> Acetyl-[acyl-carrier protein]. Reaction R01624. No gene is listed for this step.
Step 4: Acetyl-[acyl-carrier protein] + Malonyl-[acyl-carrier protein] <=> Acetoacetyl-[acp]. Reaction R04355 (AANUM_0260, AANUM_0949, AANUM_0257), as in step 1 of reaction sequence 1.
  Alternative to steps 3-4: Acetyl-CoA + Malonyl-[acyl-carrier protein] <=> Acetoacetyl-[acp]. Acetyl-CoA + Malonyl-[acyl-carrier protein] <=> Acetoacetyl-[acp] + CoA + CO2 (R10707, EC 2.3.1.180). Catalysed by 3-oxoacyl-[acyl-carrier-protein] synthase III: AANUM_0337.

Reaction sequence 28
Step 1: D-Glucose 1-phosphate <=> dTDP-glucose. dTTP + D-Glucose 1-phosphate <=> Diphosphate + dTDP-glucose (R02328, EC 2.7.7.24). Catalysed by glucose-1-phosphate thymidylyltransferase: rmlA (AANUM_2127).
Step 2: dTDP-glucose <=> dTDP-4-oxo-6-deoxy-D-glucose. dTDP-glucose <=> dTDP-4-oxo-6-deoxy-D-glucose + H2O (R06513, EC 4.2.1.46). Catalysed by dTDP-glucose 4,6-dehydratase: AANUM_2112, AANUM_2113, AANUM_2128.
Step 3: dTDP-4-oxo-6-deoxy-D-glucose <=> dTDP-4-dehydro-beta-L-rhamnose (R06514, EC 5.1.3.13). Catalysed by dTDP-4-dehydrorhamnose 3,5-epimerase: rfbC (AANUM_2125).
Step 4: dTDP-4-dehydro-beta-L-rhamnose <=> dTDP-L-rhamnose. dTDP-L-rhamnose + NADP+ <=> dTDP-4-dehydro-beta-L-rhamnose + NADPH + H+ (R02777, EC 1.1.1.133). Catalysed by dTDP-4-dehydrorhamnose reductase: AANUM_2126.

Reaction sequence 29 (genes listed for only part of it)
Step 1: D-Glucose 1-phosphate <=> UDP-glucose. UTP + D-Glucose 1-phosphate <=> Diphosphate + UDP-glucose (R00289, EC 2.7.7.9). Catalysed by UTP--glucose-1-phosphate uridylyltransferase: galU (AANUM_0750).
Step 2: UDP-glucose <=> Amylose. Reaction R00292. No gene is listed for this step.
Step 3: From the substrate of step 1: D-Glucose 1-phosphate <=> ADP-glucose. ATP + D-Glucose 1-phosphate <=> Diphosphate + ADP-glucose (R00948, EC 2.7.7.27). Catalysed by glucose-1-phosphate adenylyltransferase: AANUM_1764.
Step 4: ADP-glucose <=> Amylose. ADP-glucose + Amylose <=> ADP + Amylose (R02421, EC 2.4.1.21). Catalysed by starch synthase: AANUM_1763.
Step 5: Amylose <=> Starch (R02110, EC 2.4.1.18). Catalysed by 1,4-alpha-glucan branching enzyme: AANUM_1766.

Reaction sequence 30
Step 1: Octanoyl-[acp] <=> [Lipoyl-carrier protein E2]-N6-octanoyl-L-lysine. Octanoyl-[acp] + Lipoyl-carrier protein E2 <=> [Lipoyl-carrier protein E2]-N6-octanoyl-L-lysine + Acyl-carrier protein (R12427, EC 2.3.1.181). Catalysed by lipoyl(octanoyl) transferase: AANUM_0351.
Step 2: [Lipoyl-carrier protein E2]-N6-octanoyl-L-lysine <=> Enzyme N6-(dihydrolipoyl)lysine. [Lipoyl-carrier protein E2]-N6-octanoyl-L-lysine + [Fe-S] cluster scaffold protein carrying a [4Fe-4S]2+ cluster + 2 S-Adenosyl-L-methionine + 2 Reduced [2Fe-2S] ferredoxin + 8 H+ <=> Enzyme N6-(dihydrolipoyl)lysine + [Fe-S] cluster scaffold protein + 2 Hydrogen sulfide + 4 Fe2+ + 2 L-Methionine + 2 5'-Deoxyadenosine + 2 Oxidized [2Fe-2S] ferredoxin (R12423, EC 2.8.1.8). Catalysed by lipoyl synthase: AANUM_0353.
Step 3: From the substrate of step 1: Octanoyl-[acp] <=> [Glycine cleavage system H]-N6-octanoyl-L-lysine. Octanoyl-[acp] + Glycine cleavage system H <=> [Glycine cleavage system H]-N6-octanoyl-L-lysine + Acyl-carrier protein (R12428, EC 2.3.1.181). Catalysed by lipoyl(octanoyl) transferase: AANUM_0351.
Step 4: [Glycine cleavage system H]-N6-octanoyl-L-lysine <=> Dihydrolipoylprotein. [Glycine cleavage system H]-N6-octanoyl-L-lysine + [Fe-S] cluster scaffold protein carrying a [4Fe-4S]2+ cluster + 2 S-Adenosyl-L-methionine + 2 Reduced [2Fe-2S] ferredoxin + 8 H+ <=> Dihydrolipoylprotein + [Fe-S] cluster scaffold protein + 2 Hydrogen sulfide + 4 Fe2+ + 2 L-Methionine + 2 5'-Deoxyadenosine + 2 Oxidized [2Fe-2S] ferredoxin (R12424, EC 2.8.1.8). Catalysed by lipoyl synthase: AANUM_0353.

Reaction sequence 31
Step 1: 3-Phospho-D-glycerate <=> 3-Phosphonooxypyruvate. 3-Phospho-D-glycerate + NAD+ <=> 3-Phosphonooxypyruvate + NADH + H+ (R01513, EC 1.1.1.95). Catalysed by D-3-phosphoglycerate dehydrogenase / 2-oxoglutarate reductase: AANUM_0094.
Step 2: 3-Phosphonooxypyruvate <=> O-Phospho-L-serine. O-Phospho-L-serine + 2-Oxoglutarate <=> 3-Phosphonooxypyruvate + L-Glutamate (R04173, EC 2.6.1.52). Catalysed by phosphoserine aminotransferase: AANUM_1395.
Step 3: O-Phospho-L-serine <=> L-Serine. O-Phospho-L-serine + H2O <=> L-Serine + Orthophosphate (R00582, EC 3.1.3.3). Catalysed by phosphoserine phosphatase: AANUM_0108.

Reaction sequence 32
Step 1: Phosphatidate <=> CDP-diacylglycerol. CTP + Phosphatidate <=> Diphosphate + CDP-diacylglycerol (R01799, EC 2.7.7.41). Catalysed by phosphatidate cytidylyltransferase: AANUM_0638, AANUM_0650.
Step 2: CDP-diacylglycerol <=> Phosphatidylserine. CDP-diacylglycerol + L-Serine <=> CMP + Phosphatidylserine (R01800, EC 2.7.8.8). Catalysed by CDP-diacylglycerol---serine O-phosphatidyltransferase: AANUM_0603.
Step 3: Phosphatidylserine <=> Phosphatidylethanolamine. Phosphatidylserine <=> Phosphatidylethanolamine + CO2 (R02055, EC 4.1.1.65). Catalysed by phosphatidylserine decarboxylase: psd (AANUM_0328).

Reaction sequence 33
Step 1: Carbamoyl phosphate + L-Ornithine <=> L-Citrulline. Carbamoyl phosphate + L-Ornithine <=> Orthophosphate + L-Citrulline (R01398, EC 2.1.3.3). Catalysed by ornithine carbamoyltransferase: arcB-1 (AANUM_0147).
Step 2: L-Citrulline + L-Aspartate <=> N-(L-Arginino)succinate. ATP + L-Citrulline + L-Aspartate <=> AMP + Diphosphate + N-(L-Arginino)succinate (R01954, EC 6.3.4.5). Catalysed by argininosuccinate synthase: AANUM_1932.
Step 3: N-(L-Arginino)succinate <=> L-Arginine + Fumarate. N-(L-Arginino)succinate <=> Fumarate + L-Arginine (R01086, EC 4.3.2.1). Catalysed by argininosuccinate lyase: AANUM_1119.

Reaction sequence 34
Step 1: L-Serine <=> O-Acetyl-L-serine. L-Serine + Acetyl-CoA <=> O-Acetyl-L-serine + CoA (R00586, EC 2.3.1.30). Catalysed by serine O-acetyltransferase: cysE (AANUM_0375).
Step 2: O-Acetyl-L-serine + Hydrogen sulfide <=> L-Cysteine. O-Acetyl-L-serine + Hydrogen sulfide <=> L-Cysteine + Acetate (R00897, EC 2.5.1.47). Catalysed by cysteine synthase: AANUM_0113.

Reaction sequence 35
Step 1: Acetyl-CoA <=> Acetyl phosphate. Acetyl-CoA + Orthophosphate <=> CoA + Acetyl phosphate (R00230, EC 2.3.1.8). Catalysed by phosphate acetyltransferase: pta (AANUM_2029).
Step 2: Acetyl phosphate <=> Acetate. ATP + Acetate <=> ADP + Acetyl phosphate (R00315, EC 2.7.2.1). Catalysed by acetate kinase: AANUM_2028.

Reaction sequence 36 (genes listed for only part of it)
Step 1: alpha-D-Glucose <=> alpha-D-Glucose 6-phosphate. Reaction R01786 or R02189 or R09085. No gene is listed for this step.
Step 2: alpha-D-Glucose 6-phosphate <=> D-Fructose 6-phosphate. Reaction R13199 (AANUM_1617), as in step 9 of reaction sequence 3.
Step 3: D-Fructose 6-phosphate <=> D-Fructose 1,6-bisphosphate. ATP + D-Fructose 6-phosphate <=> ADP + D-Fructose 1,6-bisphosphate (R00756, EC 2.7.1.11). Catalysed by 6-phosphofructokinase 1: AANUM_2352.
Step 4: D-Fructose 1,6-bisphosphate <=> Glycerone phosphate + D-Glyceraldehyde 3-phosphate. Reaction R01068 (AANUM_0608), as in step 7 of reaction sequence 10.
Step 5: Glycerone phosphate <=> D-Glyceraldehyde 3-phosphate. Reaction R01015 (AANUM_0490), as in step 6 of reaction sequence 10.
Step 6: D-Glyceraldehyde 3-phosphate <=> 3-Phospho-D-glyceroyl phosphate. Reaction R01061 (AANUM_0173), as in step 5 of reaction sequence 10.
Step 7: 3-Phospho-D-glyceroyl phosphate <=> 3-Phospho-D-glycerate. Reaction R01512 (AANUM_0607), as in step 4 of reaction sequence 10.
Step 8: 3-Phospho-D-glycerate <=> 2-Phospho-D-glycerate. Reaction R01518 (AANUM_1084), as in step 3 of reaction sequence 10.
Step 9: 2-Phospho-D-glycerate <=> Phosphoenolpyruvate. Reaction R00658 (eno), as in step 2 of reaction sequence 10.
Step 10: Phosphoenolpyruvate <=> Pyruvate. ATP + Pyruvate <=> ADP + Phosphoenolpyruvate (R00200, EC 2.7.1.40). Catalysed by pyruvate kinase: AANUM_1702.

Reaction sequence 37 (genes listed for only part of it)
Step 1: L-Aspartate <=> 4-Phospho-L-aspartate. Reaction R00480 (AANUM_2320), as in step 1 of reaction sequence 8.
Step 2: 4-Phospho-L-aspartate <=> L-Aspartate 4-semialdehyde. Reaction R02291 (AANUM_0283), as in step 2 of reaction sequence 8.
Step 3: L-Aspartate 4-semialdehyde <=> (2S,4S)-4-Hydroxy-2,3,4,5-tetrahydrodipicolinate. L-Aspartate 4-semialdehyde + Pyruvate <=> (2S,4S)-4-Hydroxy-2,3,4,5-tetrahydrodipicolinate + H2O (R10147, EC 4.3.3.7). Catalysed by 4-hydroxy-tetrahydrodipicolinate synthase: AANUM_2313.
Step 4: (2S,4S)-4-Hydroxy-2,3,4,5-tetrahydrodipicolinate <=> 2,3,4,5-Tetrahydrodipicolinate. 2,3,4,5-Tetrahydrodipicolinate + NAD+ + H2O <=> (2S,4S)-4-Hydroxy-2,3,4,5-tetrahydrodipicolinate + NADH + H+ (R04198, EC 1.17.1.8). Catalysed by 4-hydroxy-tetrahydrodipicolinate reductase: AANUM_1624. Alternatively: 2,3,4,5-Tetrahydrodipicolinate + NADP+ + H2O <=> (2S,4S)-4-Hydroxy-2,3,4,5-tetrahydrodipicolinate + NADPH + H+ (R04199, EC 1.17.1.8). Catalysed by 4-hydroxy-tetrahydrodipicolinate reductase: AANUM_1624.
Step 5: 2,3,4,5-Tetrahydrodipicolinate <=> N-Succinyl-2-L-amino-6-oxoheptanedioate. Succinyl-CoA + 2,3,4,5-Tetrahydrodipicolinate + H2O <=> CoA + N-Succinyl-2-L-amino-6-oxoheptanedioate (R04365, EC 2.3.1.117). Catalysed by 2,3,4,5-tetrahydropyridine-2,6-dicarboxylate N-succinyltransferase: AANUM_2012.
Step 6: N-Succinyl-2-L-amino-6-oxoheptanedioate <=> N-Succinyl-LL-2,6-diaminoheptanedioate. Reaction R04475. No gene is listed for this step.

This pathway is Metabolic pathways - Aggregatibacter actinomycetemcomitans NUM4039.
KEGG pathway aacn01100
